Exchange and demand reactions in Ligilactobacillus salivarius
Subsystem of Lactobacillus salivarius strain NCIMB8817 (Tjmoutinho/Lactobacillus), a genome-scale metabolic model of Ligilactobacillus salivarius. It holds 85 reactions.

Boundary reactions, extracellular, both ways: H+; L-methionine R-oxide; Pb; Glycine; L-alanylglycine; ala-L-Thr-L; ala-L-glu-L; Salicin; Cd2+; GLUM; D-Fructose; H2O; L-Glutamate; Na+; Cu2+; Glycerol-3-phosphate; D-Mannitol; Cys-Gly; NH3; Maltose; Glycerol; Gly-Met; Phosphate; L-Methionine; Zn2+; ala-L-asp-L; Sucrose; Dulcose; Gly-Phe; D-Serine; L-Serine; D-Methionine; N-Acetyl-D-glucosamine; Gly-Cys; Ursin; XAN; Gly-Gln; Riboflavin; Sorbitol; D-Alanine; Mg; L-Malate; D-Mannose; L-Lysine; Gly-Tyr; fe3; Mn2+; Co2+; L-Methionine S-oxide; Cl-; 2-Oxoglutarate; Hg2+; Ala-Leu; gly-asp-L; D-Glucose; TRHL; HYXN; gly-pro-L; Gly-Leu; BIOT; O2; gly-glu-L; Ala-Gln; Uracil; met-L-ala-L; gly-asn-L; K+; Ala-His; CELB; CO2; Ca2+; Lanosterol; PAN; L-Isoleucine; Sulfate; Nicotinamide ribonucleotide; Thiamin; Heme; Spermidine; Folate; ocdca; L-Tryptophan; L-Valine; Menaquinone 7.

Boundary reactions, cytosol, both ways: Biomass.